One subsystem of Path2Models BMID000000140488, a genome-scale metabolic model of Rickettsia typhi str. TH1527: 2 reactions and 4 genes.
The model assigns no subsystems; reactions are grouped by the KEGG pathway of their KEGG reaction, so a group may be only a fragment of its pathway. Arrows are two-way because the pipeline did not curate directions.

- H(+) + NADP(+) + ADP ⇌ ATP + NAD(+) in the intracellular. ATP:NAD+ 2'-phosphotransferase (EC 2.7.1.23), encoded by RTTH1527_02100 or RTTH1527_00270 or RTTH1527_04085 or RTTH1527_04090. KEGG R00104.
- NADPH + NAD(+) ⇌ NADH(2-) + NADP(+) in the intracellular. NADPH:NAD+ oxidoreductase (EC 1.6.1.1, 1.6.1.2), encoded by RTTH1527_00270 or RTTH1527_04085 or RTTH1527_04090 or RTTH1527_02100. KEGG R00112.

Subsystem: Nicotinate and nicotinamide metabolism